Vitamin B6 metabolism in Gardnerella vaginalis
Subsystem of 2702.491 (emmamglass/bacterialvaginosis_interactions), a genome-scale metabolic model of Gardnerella vaginalis. It holds 5 reactions and 3 genes.
The model file names no subsystems; reactions are grouped by the subsystem or pathway that their identifiers have in BiGG, VMH, KEGG or MetaCyc, so a group may be only a fragment of its pathway.
The model names genes by KEGG entries, such as gva:HMPREF0424_1019. These are probably homologs, not this organism's own genes.

1. O-Phospho-4-hydroxy-L-threonine phospho-lyase (adding water), EC 4.2.3.1
   4-(Phosphonooxy)-threonine + H2O -> 4-Hydroxy-L-threonine + Phosphate  (cytosol)
   Genes: gva:HMPREF0424_1019

2. PYRIDOXINE-4-DEHYDROGENASE-RXN, EC 1.1.1.65
   Pyridoxol + NADP <-> Pyridoxal + NADPH + H+  (cytosol)
   Genes: gva:HMPREF0424_0214

3. ATP:pyridoxal 5'-phosphotransferase, EC 2.7.1.35
   ATP + Pyridoxal <-> ADP + Pyridoxal phosphate + H+  (cytosol)

4. NAD-dependent threonine 4-phosphate dehydrogenase, EC 1.1.1.262
   NAD + 4-(Phosphonooxy)-threonine <-> 2-Amino-3-oxo-4-phosphonooxybutyrate + NADH + H+  (cytosol)
   Genes: rhj:HZY79_12550

5. rxn05116
   H+ + 2-Amino-3-oxo-4-phosphonooxybutyrate -> 3-Amino-2-oxopropyl phosphate + CO2  (cytosol)
   Genes: rhj:HZY79_12550

Genes: gva:HMPREF0424_1019, gva:HMPREF0424_0214, rhj:HZY79_12550